One subsystem of ijo1366_server (dmccloskey/thermodynamics), a genome-scale metabolic model of Escherichia coli str. K-12 substr. MG1655: 25 reactions and 22 genes.

1. Phosphoribosylaminoimidazole carboxylase (mutase rxn), EC 5.4.99.18
   5-amino-1-(5-phospho-D-ribosyl)imidazole-4-carboxylate <=> 5-phosphoribosyl-5-carboxyaminoimidazole  (cytosol)
   Genes: purE

2. Aspartate carbamoyltransferase, EC 2.1.3.2
   Carbamoyl phosphate + L-Aspartate => N-Carbamoyl-L-aspartate + H+ + Phosphate  (cytosol)
   Genes: (pyrI and pyrB) or pyrB

3. Dihydroorotase, EC 3.5.2.3
   (S)-Dihydroorotate + H2O <=> N-Carbamoyl-L-aspartate + H+  (cytosol)
   Genes: pyrC

4. CTP synthase (glutamine), EC 6.3.4.2
   UTP + H2O + ATP + L-Glutamine => CTP + 2 H+ + L-Glutamate + Phosphate + ADP  (cytosol)
   Genes: pyrG

5. Dihydoorotic acid dehydrogenase (quinone8)
   (S)-Dihydroorotate + Ubiquinone-8 => Ubiquinol-8 + Orotate  (cytosol)
   Genes: pyrD

6. Orotate phosphoribosyltransferase, EC 2.4.2.10
   Orotidine 5'-phosphate + Diphosphate <=> Orotate + 5-Phospho-alpha-D-ribose 1-diphosphate  (cytosol)
   Genes: pyrE

7. Glutamine phosphoribosyldiphosphate amidotransferase, EC 2.4.2.14
   5-Phospho-alpha-D-ribose 1-diphosphate + L-Glutamine + H2O => L-Glutamate + 5-Phospho-beta-D-ribosylamine + Diphosphate  (cytosol)
   Genes: purF

8. Phosphoribosylglycinamide synthase, EC 6.3.4.13
   Glycine + 5-Phospho-beta-D-ribosylamine + ATP <=> N1-(5-Phospho-D-ribosyl)glycinamide + H+ + Phosphate + ADP  (cytosol)
   Genes: purD

9. Phosphoribosylglycinamide formyltransferase, EC 2.1.2.2
   N1-(5-Phospho-D-ribosyl)glycinamide + 10-Formyltetrahydrofolate <=> H+ + N2-Formyl-N1-(5-phospho-D-ribosyl)glycinamide + 5,6,7,8-Tetrahydrofolate  (cytosol)
   Genes: purN

10. Phosphoribosylformylglycinamidine synthase, EC 6.3.5.3
   ATP + H2O + N2-Formyl-N1-(5-phospho-D-ribosyl)glycinamide + L-Glutamine => H+ + L-Glutamate + Phosphate + 2-(Formamido)-N1-(5-phospho-D-ribosyl)acetamidine + ADP  (cytosol)
   Genes: purL

11. Phosphoribosylaminoimidazole synthase, EC 6.3.3.1
   2-(Formamido)-N1-(5-phospho-D-ribosyl)acetamidine + ATP => ADP + 2 H+ + Phosphate + 5-amino-1-(5-phospho-D-ribosyl)imidazole  (cytosol)
   Genes: purM

12. Phosphoribosylaminoimidazole carboxylase, EC 6.3.4.18
   Bicarbonate + 5-amino-1-(5-phospho-D-ribosyl)imidazole + ATP => H+ + 5-phosphoribosyl-5-carboxyaminoimidazole + Phosphate + ADP  (cytosol)
   Genes: purK

13. Phosphoribosylaminoimidazolecarboxamide formyltransferase, EC 2.1.2.3
   5-Amino-1-(5-Phospho-D-ribosyl)imidazole-4-carboxamide + 10-Formyltetrahydrofolate <=> 5-Formamido-1-(5-phospho-D-ribosyl)imidazole-4-carboxamide + 5,6,7,8-Tetrahydrofolate  (cytosol)
   Genes: purH

14. IMP cyclohydrolase, EC 2.1.2.3, 3.5.4.10
   IMP + H2O <=> 5-Formamido-1-(5-phospho-D-ribosyl)imidazole-4-carboxamide  (cytosol)
   Genes: purH

15. GAR transformylase-T, EC 2.1.2, 2.1.2.-
   ATP + N1-(5-Phospho-D-ribosyl)glycinamide + Formate => N2-Formyl-N1-(5-phospho-D-ribosyl)glycinamide + H+ + Phosphate + ADP  (cytosol)
   Genes: purT

16. Dihydroorotic acid (menaquinone-8)
   (S)-Dihydroorotate + Menaquinone 8 => Menaquinol 8 + Orotate  (cytosol)
   Genes: pyrD

17. Orotidine-5'-phosphate decarboxylase, EC 4.1.1.23
   Orotidine 5'-phosphate + H+ => UMP + CO2  (cytosol)
   Genes: pyrF

18. Phosphoribosylaminoimidazolesuccinocarboxamide synthase, EC 6.3.2.6
   ATP + 5-amino-1-(5-phospho-D-ribosyl)imidazole-4-carboxylate + L-Aspartate => H+ + Phosphate + (S)-2-[5-Amino-1-(5-phospho-D-ribosyl)imidazole-4-carboxamido]succinate + ADP  (cytosol)
   Genes: purC

19. Adenylosuccinate lyase, EC 4.3.2.2
   (S)-2-[5-Amino-1-(5-phospho-D-ribosyl)imidazole-4-carboxamido]succinate <=> 5-Amino-1-(5-Phospho-D-ribosyl)imidazole-4-carboxamide + Fumarate  (cytosol)
   Genes: purB

20. Adenylsuccinate lyase, EC 4.3.2.2
   N6-(1,2-Dicarboxyethyl)-AMP <=> Fumarate + AMP  (cytosol)
   Genes: purB

21. Fumarate dependent DHORD, EC 1.3.98.1
   Fumarate + (S)-Dihydroorotate => Orotate + Succinate  (cytosol)

22. Adenylosuccinate synthase, EC 6.3.4.4
   IMP + GTP + L-Aspartate => GDP + 2 H+ + Phosphate + N6-(1,2-Dicarboxyethyl)-AMP  (cytosol)
   Genes: purA

23. GMP reductase, EC 1.7.1.7
   2 H+ + NADPH + GMP => IMP + NADP+ + Ammonium  (cytosol)
   Genes: guaC

24. IMP dehydrogenase, EC 1.1.1.205
   IMP + NAD+ + H2O => H+ + Xanthosine 5'-phosphate + NADH  (cytosol)
   Genes: guaB

25. GMP synthase, EC 6.3.5.2
   ATP + Xanthosine 5'-phosphate + H2O + L-Glutamine => L-Glutamate + GMP + 2 H+ + AMP + Diphosphate  (cytosol)
   Genes: guaA

Genes: purB, purA, purH, purK, purE, pyrI, pyrB, pyrG, pyrD, pyrC, purN, purT, purF, guaC, guaA, guaB, pyrF, pyrE, purD, purM, purC, purL

Subsystem: Purine and Pyrimidine Biosynthesis